EMBL GEMs Mesorhizobium ciceri ca181: Aromatic Compound degradation
Organism: Mesorhizobium ciceri ca181
3 reactions and 3 genes.
The model file names no subsystems; reactions are grouped by the subsystem or pathway that their identifiers have in BiGG, VMH, KEGG or MetaCyc, so a group may be only a fragment of its pathway.

1. Benzoylsuccinyl-CoA thiolase (BSCT)
   CoA + 4 H+ + O-Succinylbenzoyl-CoA ⇌ Succinyl-CoA + Benzoyl-CoA  (cytosol)

2. Succinyl:4-hydroxybenzoate CoA transferase (SUCBZT2)
   4-Hydroxybenzoate + Succinyl-CoA ⇌ Succinate + 4 hydroxybenoyl CoA  (cytosol)

3. 4-hydroxybenzoylCoA reducatse (4HBZR)
   6 H+ + 4 hydroxybenoyl CoA + Ferredoxin (reduced form 4:2) → H2O + Benzoyl-CoA + Ferredoxin (oxidized form 4:2)  (cytosol)
   Genes: WP_029347236.1 and WP_029351118.1 and WP_084831635.1

Genes: WP_029347236.1, WP_029351118.1, WP_084831635.1